sboModelWorkspacePreProteins (franciscozorrilla/Chalmers-iGEM2018): Reactions with no subsystem (part 1 of 9)
Organism: an organism or community that the file does not name
1246 reactions and 302 genes.

1. 1,6-beta-glucan synthase (r_0006)
   UDP-D-glucose [cytoplasm] => (1->6)-beta-D-glucan [cell envelope] + H+ [cytoplasm] + UDP [cytoplasm]
   Genes: KQC40752.1 or KQC43751.1
   Note: Reaction included by getModelFromHomology

2. carbohydrate pseudoreaction (r_4048)
   0.71609 (1->3)-beta-D-glucan [cell envelope] + 0.23919 (1->6)-beta-D-glucan [cell envelope] + 0.28569 glycogen [cytoplasm] + 0.11505 trehalose [cytoplasm] + 0.68015 mannan [cytoplasm] => carbohydrate [cytoplasm]
   Note: Modeling reaction required for growth, gene unknown

3. biomass pseudoreaction (r_4041)
   61.9779 ATP + 61.9779 H2O + 0.00099 riboflavin + 0.02 sulphate + RNA + DNA + lipid + 1e-06 heme a + protein + carbohydrate => 61.9779 ADP + 61.9779 H+ + 61.9779 phosphate + biomass  (cytoplasm)
   Note: Modeling reaction required for growth, gene unknown

4. 3-hexaprenyl-4,5-dihydroxybenzoate hydroxylase (r_0043)
   3-hexaprenyl-4-hydroxybenzoic acid + 0.5 oxygen => 3-hexaprenyl-4,5-dihydroxybenzoic acid  (cytoplasm)
   Genes: KQC40390.1 or KQC44624.1
   Note: Reaction included by getModelFromHomology

5. 3-hexaprenyl-4,5-dihydroxybenzoate transport (r_1100)
   3-hexaprenyl-4,5-dihydroxybenzoic acid [cytoplasm] <=> 3-hexaprenyl-4,5-dihydroxybenzoic acid [mitochondrion]
   Note: Modeling reaction required for growth, gene unknown

6. 3-hexaprenyl-4-hydroxy-5-methoxybenzoate decarboxylase (r_0044)
   3-hexaprenyl-4-hydroxy-5-methoxybenzoic acid + H+ => 2-hexaprenyl-6-methoxyphenol + CO2  (mitochondrion)
   Genes: KQC44480.1 and KQC44479.1
   Note: Reaction included by getModelFromHomology

7. 4-aminobenzoate synthase (r_0067), EC 4.1.3.38
   4-amino-4-deoxychorismate => 4-aminobenzoate + H+ + pyruvate  (cytoplasm)
   Genes: KQC42035.1
   Note: Reaction included by getModelFromHomology

8. 4-aminobenzoate transport (r_1605)
   4-aminobenzoate [cytoplasm] <=> 4-aminobenzoate [extracellular]
   Note: Modeling reaction required for growth, gene unknown

9. 4-aminobenzoate transport (r_1606)
   4-aminobenzoate [cytoplasm] <=> 4-aminobenzoate [mitochondrion]
   Note: Modeling reaction required for growth, gene unknown

10. pyruvate transport (r_1254)
   H+ [extracellular] + pyruvate [extracellular] <=> H+ [cytoplasm] + pyruvate [cytoplasm]
   Genes: KQC42821.1
   Note: Reaction included by getModelFromHomology

11. pyruvate transport (r_2034)
   H+ [cytoplasm] + pyruvate [cytoplasm] => H+ [mitochondrion] + pyruvate [mitochondrion]
   Genes: (KQC43946.1 and KQC43415.1) or KQC43663.1
   Note: Reaction included by getModelFromHomology

12. 4PP-IP5 depyrophosphorylation to IP6 (r_0073), EC 2.7.4.21, 2.7.4.24, 3.6.1.52, 3.6.1.60
   4-diphospho-1D-myo-inositol pentakisphosphate + H2O <=> 2 H+ + myo-inositol hexakisphosphate + phosphate  (cytoplasm)
   Genes: KQC40995.1 or KQC42481.1
   Note: Reaction included by getModelFromHomology

13. 6PP-IP5 depyrophosphorylation to IP6 (r_0092), EC 2.7.4.21, 2.7.4.24, 3.6.1.52, 3.6.1.60
   6-diphospho-1D-myo-inositol pentakisphosphate + H2O <=> 2 H+ + myo-inositol hexakisphosphate + phosphate  (cytoplasm)
   Genes: KQC40995.1 or KQC42481.1
   Note: Reaction included by getModelFromHomology

14. inositol hexakisphosphate transport (r_1849)
   myo-inositol hexakisphosphate [cytoplasm] <=> myo-inositol hexakisphosphate [nucleus]
   Note: Modeling reaction required for growth, gene unknown

15. 5-diphosphoinositol-1,2,3,4,6-pentakisphosphate diphosphohydrolase (r_0082), EC 3.6.1.52, 3.6.1.60
   5-diphospho-1D-myo-inositol pentakisphosphate + H2O => 2 H+ + myo-inositol hexakisphosphate + phosphate  (cytoplasm)
   Genes: KQC40995.1
   Note: Reaction included by getModelFromHomology

16. 5-methylthioribose-1-phosphate isomerase (r_0087)
   S-methyl-5-thio-alpha-D-ribose 1-phosphate <=> S-methyl-5-thio-D-ribulose 1-phosphate  (cytoplasm)
   Genes: KQC40717.1
   Note: Reaction included by getModelFromHomology

17. 5-methylthio-5-deoxy-D-ribulose 1-phosphate dehydratase (r_0086)
   S-methyl-5-thio-D-ribulose 1-phosphate => 5-(methylsulfanyl)-2,3-dioxopentyl phosphate + H2O  (cytoplasm)
   Genes: KQC42953.1
   Note: Reaction included by getModelFromHomology

18. 5PP-IP5 pyrophosphorylation to 4,5-PP2-IP4 (r_0088), EC 2.7.4.21, 2.7.4.24
   5-diphospho-1D-myo-inositol pentakisphosphate + 2 H+ + phosphate <=> 4,5-bis(diphospho)-1D-myo-inositol tetrakisphosphate + H2O  (cytoplasm)
   Genes: KQC42481.1
   Note: Reaction included by getModelFromHomology

19. 5PP-IP5 pyrophosphorylation to 5,6-PP2-IP4 (r_0089), EC 2.7.4.21, 2.7.4.24
   5-diphospho-1D-myo-inositol pentakisphosphate + 2 H+ + phosphate <=> 5,6-bis(diphospho)-1D-myo-inositol tetrakisphosphate + H2O  (cytoplasm)
   Genes: KQC42481.1
   Note: Reaction included by getModelFromHomology

20. diphosphoinositol-1,3,4,6-tetrakisphosphate diphosphohydrolase (r_0357), EC 3.6.1.52, 3.6.1.60
   5,6-bis(diphospho)-1D-myo-inositol tetrakisphosphate + 3 H2O => 6 H+ + myo-inositol 1,3,4,5,6-pentakisphosphate + 3 phosphate  (cytoplasm)
   Genes: KQC40995.1
   Note: Reaction included by getModelFromHomology

21. 1D-myo-inositol 1,3,4,5,6-pentakisphosphate diffusion (r_1560)
   myo-inositol 1,3,4,5,6-pentakisphosphate [cytoplasm] <=> myo-inositol 1,3,4,5,6-pentakisphosphate [nucleus]
   Note: Modeling reaction required for growth, gene unknown

22. acyl carrier protein synthase (r_0119), EC 2.7.8.7
   CoA + H2O => adenosine 3',5'-bismonophosphate + 2 H+ + pantetheine 4'-phosphate  (mitochondrion)
   Genes: KQC40486.1
   Note: Reaction included by getModelFromHomology

23. adenosine 3',5'-bisphosphate transport (r_1642)
   adenosine 3',5'-bismonophosphate [cytoplasm] <=> adenosine 3',5'-bismonophosphate [mitochondrion]
   Note: Modeling reaction required for growth, gene unknown

24. panthetheine 4'-phosphate transport (r_1996)
   pantetheine 4'-phosphate [cytoplasm] <=> pantetheine 4'-phosphate [mitochondrion]
   Note: Modeling reaction required for growth, gene unknown

25. ADP-ribose 2,3-cyclic phosphodiesterase (r_0155), EC 3.1.4.37
   2',3'-cyclic AMP + H+ + H2O => adenosine 2'-phosphate  (cytoplasm)
   Genes: KQC43659.1
   Note: Reaction included by getModelFromHomology

26. alcohol acetyltransferase (2-methylbutanol) (r_0158), EC 2.3.1.84
   2-methylbutanol + acetyl-CoA => 2-methylbutyl acetate + CoA  (cytoplasm)
   Genes: KQC40808.1 or KQC43720.1
   Note: Reaction included by getModelFromHomology

27. 2-methylbutyl transport (r_1098)
   2-methylbutyl acetate [cytoplasm] => 2-methylbutyl acetate [extracellular]
   Note: Modeling reaction required for growth, gene unknown

28. dihydroneopterin monophosphate dephosphorylase (r_0348), EC 3.6.-.-
   7,8-dihydroneopterin 3'-phosphate + H2O => 7,8-dihydroneopterin + phosphate  (cytoplasm)
   Genes: KQC45050.1
   Note: Reaction included by getModelFromHomology

29. dhnpt transport (r_1738)
   7,8-dihydroneopterin [cytoplasm] <=> 7,8-dihydroneopterin [mitochondrion]
   Note: Modeling reaction required for growth, gene unknown

30. fumarate reductase (r_0454), EC 1.3.1.6
   FADH2 + fumarate <=> FAD + succinate  (mitochondrion)
   Genes: KQC42931.1 or KQC44271.1
   Note: Reaction included by getModelFromHomology

31. glutathione peroxidase, mitochondria (r_0484)
   2 glutathione + hydrogen peroxide <=> glutathione disulfide + 2 H2O  (mitochondrion)
   Genes: KQC40569.1
   Note: Reaction included by getModelFromHomology

32. heme O monooxygenase (r_0530), EC 1.18.1.6
   heme o + NADH + oxygen => H2O + heme a + NAD  (mitochondrion)
   Genes: KQC44452.1 or (KQC44624.1 and KQC40390.1)
   Note: Reaction included by getModelFromHomology

33. heme a transport (r_4040)
   heme a [mitochondrion] <=> heme a [cytoplasm]
   Note: Modeling reaction required for growth, gene unknown

34. hydrogen peroxide reductase (thioredoxin) (r_0550), EC 1.11.1.15
   hydrogen peroxide + TRX1 => 2 H2O + TRX1 disulphide  (cytoplasm)
   Genes: (KQC44553.1 and KQC42167.1) or KQC41742.1 or KQC43692.1
   Note: Reaction included by getModelFromHomology

35. oxidized thioredoxin transport (r_1991)
   TRX1 disulphide [cytoplasm] <=> TRX1 disulphide [peroxisome]
   Note: Modeling reaction required for growth, gene unknown

36. hydrogen peroxide reductase (thioredoxin) (r_0551), EC 1.11.1.15
   hydrogen peroxide + TRX1 => 2 H2O + TRX1 disulphide  (mitochondrion)
   Genes: KQC45361.1 and KQC45205.1
   Note: Reaction included by getModelFromHomology

37. L-asparaginase (r_0680), EC 3.5.1.1
   H2O + L-asparagine => ammonium + L-aspartate  (extracellular)
   Genes: KQC44675.1
   Note: Reaction included by getModelFromHomology

38. L-aspartate transport (r_1190)
   H+ [extracellular] + L-aspartate [extracellular] <=> H+ [cytoplasm] + L-aspartate [cytoplasm]
   Genes: KQC40371.1 or KQC40379.1 or KQC40834.1 or KQC41156.1 or KQC41584.1 or KQC41585.1 or KQC42068.1 or KQC42077.1 or KQC42594.1 or KQC43165.1 or KQC43709.1 or KQC44257.1 or KQC44503.1 or KQC44928.1 or KQC45283.1 or KQC45480.1 or KQC45481.1 or KQC45794.1
   Note: Reaction included by getModelFromHomology

39. aspartate-glutamate transporter (r_1659)
   L-aspartate [cytoplasm] + L-glutamate [peroxisome] <=> L-aspartate [peroxisome] + L-glutamate [cytoplasm]
   Note: Modeling reaction required for growth, gene unknown

40. 2-keto-4-methylthiobutyrate transamination (r_0026)
   4-methylthio-2-oxobutanoate + L-glutamate => 2-oxoglutarate + L-methionine  (cytoplasm)
   Genes: KQC42840.1 or KQC43370.1 or KQC43439.1 or KQC44052.1
   Note: Reaction included by getModelFromHomology

41. taurine dioxygenase (r_1029), EC 1.14.11.-
   2-oxoglutarate + oxygen + taurine => aminoacetaldehyde + CO2 + H+ + succinate + sulphite  (cytoplasm)
   Genes: KQC42080.1
   Note: Reaction included by getModelFromHomology

42. soluble fumarate reductase (r_0455), EC 1.3.1.6
   FADH2 + fumarate <=> FAD + succinate  (cytoplasm)
   Genes: KQC42931.1 or KQC44271.1
   Note: Reaction included by getModelFromHomology

43. fumarate reductase (FMN) (r_1000), EC 1.3.1.6
   FMNH2 + fumarate <=> FMN + succinate  (cytoplasm)
   Genes: KQC42931.1 or KQC44271.1
   Note: Reaction included by getModelFromHomology

44. FMN reductase (r_0441), EC 1.5.1.39
   FMN + H+ + NADH => FMNH2 + NAD  (cytoplasm)
   Genes: KQC42139.1
   Note: Reaction included by getModelFromHomology

45. FMN reductase (r_0442), EC 1.5.1.39
   FMN + H+ + NADPH => FMNH2 + NADP(+)  (cytoplasm)
   Genes: KQC42139.1
   Note: Reaction included by getModelFromHomology

46. D-arabinose 1-dehydrogenase (NADP) (r_0321), EC 1.1.1.117
   D-arabinose + NADP(+) => D-arabinono-1,4-lactone + H+ + NADPH  (cytoplasm)
   Genes: KQC41035.1 or KQC44632.1 or KQC45555.1
   Note: Reaction included by getModelFromHomology

47. D-arabinono-1,4-lactone oxidase (r_0319), EC 1.1.3.37
   D-arabinono-1,4-lactone + oxygen <=> dehydro-D-arabinono-1,4-lactone + hydrogen peroxide  (cytoplasm)
   Genes: KQC41689.1
   Note: Reaction included by getModelFromHomology

48. NADP(+) transport (r_1963)
   NADP(+) [cytoplasm] <=> NADP(+) [endoplasmic reticulum]
   Note: Modeling reaction required for growth, gene unknown

49. NADP(+) transport, cytoplasm-ER membrane (r_3530)
   NADP(+) [cytoplasm] <=> NADP(+) [endoplasmic reticulum membrane]
   Note: Modeling reaction required for growth, gene unknown

50. NADP(+) transport, cytoplasm-lipid particle (r_3584)
   NADP(+) [cytoplasm] <=> NADP(+) [lipid particle]
   Note: Modeling reaction required for growth, gene unknown

51. succinate transport (r_1264)
   phosphate [mitochondrion] + succinate [cytoplasm] => phosphate [cytoplasm] + succinate [mitochondrion]
   Genes: KQC42427.1
   Note: Reaction included by getModelFromHomology

52. succinate-fumarate transport (r_1265)
   fumarate [mitochondrion] + succinate [cytoplasm] => fumarate [cytoplasm] + succinate [mitochondrion]
   Genes: KQC42889.1
   Note: Reaction included by getModelFromHomology

53. formate transport (r_1796)
   fumarate [extracellular] <=> fumarate [cytoplasm]
   Note: Modeling reaction required for growth, gene unknown

54. succinate transport (r_2057)
   succinate [extracellular] <=> succinate [cytoplasm]
   Note: Modeling reaction required for growth, gene unknown

55. sulfite transport (r_1267)
   sulphite [cytoplasm] => sulphite [extracellular]
   Genes: KQC40539.1
   Note: Reaction included by getModelFromHomology

56. 2-oxoadipate and 2-oxoglutarate transport (r_1099)
   2-oxoadipic acid [mitochondrion] + 2-oxoglutarate [cytoplasm] <=> 2-oxoadipic acid [cytoplasm] + 2-oxoglutarate [mitochondrion]
   Genes: KQC40498.1 or KQC40638.1 or KQC40944.1
   Note: Reaction included by getModelFromHomology

57. AKG transporter, mitochonrial (r_1112)
   2-oxoglutarate [cytoplasm] + citrate [mitochondrion] <=> 2-oxoglutarate [mitochondrion] + citrate [cytoplasm]
   Genes: KQC41991.1
   Note: Reaction included by getModelFromHomology

58. oxoglutarate/malate exchange (r_2132)
   (S)-malate [cytoplasm] + 2-oxoglutarate [mitochondrion] => (S)-malate [mitochondrion] + 2-oxoglutarate [cytoplasm]
   Genes: KQC40498.1 or KQC40638.1 or KQC40944.1
   Note: Reaction included by getModelFromHomology

59. citrate transport (r_1126)
   (S)-malate [mitochondrion] + citrate [cytoplasm] <=> (S)-malate [cytoplasm] + citrate [mitochondrion]
   Genes: KQC45686.1
   Note: Reaction included by getModelFromHomology

60. malate transport (r_1226)
   (S)-malate [cytoplasm] + phosphate [mitochondrion] => (S)-malate [mitochondrion] + phosphate [cytoplasm]
   Genes: KQC42427.1
   Note: Reaction included by getModelFromHomology

61. alpha-ketoglutarate/malate transporter (r_1652)
   2-oxoglutarate [cytoplasm] + (S)-malate [extracellular] <=> (S)-malate [cytoplasm] + 2-oxoglutarate [extracellular]
   Note: Modeling reaction required for growth, gene unknown

62. L-malate transport (r_1901)
   (S)-malate [extracellular] <=> (S)-malate [cytoplasm]
   Note: Modeling reaction required for growth, gene unknown

63. malate/oxaloacetate shuttle (r_1930)
   (S)-malate [peroxisome] + oxaloacetate [cytoplasm] <=> (S)-malate [cytoplasm] + oxaloacetate [peroxisome]
   Note: Modeling reaction required for growth, gene unknown

64. 2-oxoglutarate transport (r_1588)
   2-oxoglutarate [extracellular] <=> 2-oxoglutarate [cytoplasm]
   Note: Modeling reaction required for growth, gene unknown

65. 2-oxoglutarate transport (r_1587)
   2-oxoglutarate [cytoplasm] <=> 2-oxoglutarate [nucleus]
   Note: Modeling reaction required for growth, gene unknown

66. AKG transporter, peroxisome (r_1647)
   2-oxoglutarate [cytoplasm] <=> 2-oxoglutarate [peroxisome]
   Note: Modeling reaction required for growth, gene unknown

67. citrate transport (r_1127)
   citrate [cytoplasm] + phosphoenolpyruvate [mitochondrion] <=> citrate [mitochondrion] + phosphoenolpyruvate [cytoplasm]
   Genes: KQC45686.1
   Note: Reaction included by getModelFromHomology

68. citrate transport (r_1128)
   citrate [cytoplasm] + isocitrate [mitochondrion] <=> citrate [mitochondrion] + isocitrate [cytoplasm]
   Genes: KQC45686.1
   Note: Reaction included by getModelFromHomology

69. citrate transport (r_1686)
   citrate [extracellular] <=> citrate [cytoplasm]
   Note: Modeling reaction required for growth, gene unknown

70. L-methionine transport (r_1214)
   H+ [extracellular] + L-methionine [extracellular] <=> H+ [cytoplasm] + L-methionine [cytoplasm]
   Genes: KQC40371.1 or KQC40834.1 or KQC41156.1 or KQC41584.1 or KQC41585.1 or KQC42068.1 or KQC42077.1 or KQC42594.1 or KQC43165.1 or KQC43610.1 or KQC43709.1 or KQC43830.1 or KQC44257.1 or KQC44503.1 or KQC44928.1 or KQC45283.1 or KQC45480.1 or KQC45481.1 or KQC45794.1
   Note: Reaction included by getModelFromHomology

71. aspartate-glutamate transporter (r_1118)
   L-aspartate [mitochondrion] + L-glutamate [cytoplasm] => L-aspartate [cytoplasm] + L-glutamate [mitochondrion]
   Genes: KQC40498.1 or KQC40638.1
   Note: Reaction included by getModelFromHomology

72. L-glutamate transport (r_1194)
   L-glutamate [cytoplasm] => L-glutamate [mitochondrion]
   Genes: KQC40498.1 or KQC40638.1
   Note: Reaction included by getModelFromHomology

73. L-glutamate transport (r_1196)
   H+ [extracellular] + L-glutamate [extracellular] <=> H+ [cytoplasm] + L-glutamate [cytoplasm]
   Genes: KQC40371.1 or KQC40379.1 or KQC40834.1 or KQC41156.1 or KQC41584.1 or KQC41585.1 or KQC42068.1 or KQC42077.1 or KQC42594.1 or KQC43165.1 or KQC43709.1 or KQC44257.1 or KQC44503.1 or KQC44928.1 or KQC45283.1 or KQC45480.1 or KQC45481.1 or KQC45794.1
   Note: Reaction included by getModelFromHomology

74. L-glutamate transport (r_1890)
   L-glutamate [cytoplasm] <=> L-glutamate [nucleus]
   Note: Modeling reaction required for growth, gene unknown

75. lactaldehyde dehydrogenase (r_0696)
   (S)-lactaldehyde + H2O + NAD => (S)-lactate + 2 H+ + NADH  (cytoplasm)
   Genes: KQC41275.1 or KQC43915.1 or KQC44014.1 or KQC44477.1
   Note: Reaction included by getModelFromHomology

76. L-lactate transport (r_1206)
   (S)-lactate [cytoplasm] <=> (S)-lactate [mitochondrion]
   Genes: KQC42821.1
   Note: Reaction included by getModelFromHomology

77. leukotriene A4 hydrolase (r_0703), EC 3.3.2.6
   H2O + leukotriene A4 <=> (5S,6S)-di-HETE  (cytoplasm)
   Genes: KQC41393.1
   Note: Reaction included by getModelFromHomology

78. leukotriene A4 hydrolase (r_0704), EC 3.3.2.6
   H2O + leukotriene A4 <=> (5S,6S)-di-HETE  (nucleus)
   Genes: KQC41393.1
   Note: Reaction included by getModelFromHomology

79. leukotriene A4 hydrolase (r_0705), EC 3.3.2.6
   H2O + leukotriene A4 <=> Delta(6)-trans,Delta(8)-cis-leukotriene B4  (cytoplasm)
   Genes: KQC41393.1
   Note: Reaction included by getModelFromHomology

80. leukotriene A4 hydrolase (r_0706), EC 3.3.2.6
   H2O + leukotriene A4 <=> Delta(6)-trans,Delta(8)-cis-leukotriene B4  (nucleus)
   Genes: KQC41393.1
   Note: Reaction included by getModelFromHomology

81. leukotriene A4 hydrolase (r_0707), EC 3.3.2.6
   H2O + leukotriene A4 <=> leukotriene B4  (cytoplasm)
   Genes: KQC41393.1
   Note: Reaction included by getModelFromHomology

82. leukotriene A4 hydrolase (r_0708), EC 3.3.2.6
   H2O + leukotriene A4 <=> leukotriene B4  (nucleus)
   Genes: KQC41393.1
   Note: Reaction included by getModelFromHomology

83. NADH dehydrogenase, cytosolic/mitochondrial (r_0770), EC 1.6.5.9
   H+ [cytoplasm] + NADH [cytoplasm] + ubiquinone-6 [mitochondrion] => NAD [cytoplasm] + ubiquinol-6 [mitochondrion]
   Genes: KQC41658.1 or KQC41898.1 or KQC45036.1
   Note: Reaction included by getModelFromHomology

84. NADH:ubiquinone oxidoreductase (r_0773), EC 1.6.5.9
   H+ + NADH + ubiquinone-6 => NAD + ubiquinol-6  (mitochondrion)
   Genes: KQC41658.1 or KQC41898.1 or KQC45036.1
   Note: Reaction included by getModelFromHomology

85. nucleoside diphosphatase (r_0791), EC 3.6.1.42
   H2O + UDP => H+ + phosphate + UMP  (Golgi)
   Genes: KQC44275.1
   Note: Reaction included by getModelFromHomology

86. nucleoside-diphosphatase (GDP), Golgi (r_0810), EC 3.6.1.42
   GDP + H2O => GMP + H+ + phosphate  (Golgi)
   Genes: KQC44275.1
   Note: Reaction included by getModelFromHomology

87. GDP-mannose antiport (r_1165)
   GDP-alpha-D-mannose [cytoplasm] + GMP [Golgi] => GDP-alpha-D-mannose [Golgi] + GMP [cytoplasm]
   Genes: KQC44071.1 or KQC44350.1
   Note: Reaction included by getModelFromHomology

88. MIPC synthase (r_0747), EC 2.-.-.-, 2.4.-.-
   GDP-alpha-D-mannose + inositol-P-ceramide A (C24) => GDP + mannosylinositol phosphorylceramide A (C24)  (Golgi)
   Genes: (KQC45452.1 and KQC40571.1) or KQC45567.1
   Note: Reaction included by getModelFromHomology

89. inositolphosphotransferase (PI (1-16:0, 2-16:1) MIPC-A (C24)) (r_3348), EC 2.-.-.-
   mannosylinositol phosphorylceramide A (C24) [Golgi] + 1-phosphatidyl-1D-myo-inositol (1-16:0, 2-16:1) [Golgi membrane] => inositol phosphomannosylinositol phosphoceramide A (C24) [Golgi] + diglyceride (1-16:0, 2-16:1) [Golgi membrane]
   Genes: KQC44894.1
   Note: Reaction included by getModelFromHomology

90. M(IP)2C transport (r_1920)
   inositol phosphomannosylinositol phosphoceramide A (C24) [Golgi] <=> inositol phosphomannosylinositol phosphoceramide A (C24) [endoplasmic reticulum]
   Note: Modeling reaction required for growth, gene unknown

91. diglyceride (1-16:0, 2-16:1) transport, ER membrane-Golgi membrane (r_3789)
   diglyceride (1-16:0, 2-16:1) [endoplasmic reticulum membrane] <=> diglyceride (1-16:0, 2-16:1) [Golgi membrane]
   Note: Modeling reaction required for growth, gene unknown

92. inositolphosphotransferase (PI (1-16:1, 2-16:1) MIPC-A (C24)) (r_3349), EC 2.-.-.-
   mannosylinositol phosphorylceramide A (C24) [Golgi] + 1-phosphatidyl-1D-myo-inositol (1-16:1, 2-16:1) [Golgi membrane] => inositol phosphomannosylinositol phosphoceramide A (C24) [Golgi] + diglyceride (1-16:1, 2-16:1) [Golgi membrane]
   Genes: KQC44894.1
   Note: Reaction included by getModelFromHomology

93. diglyceride (1-16:1, 2-16:1) transport, ER membrane-Golgi membrane (r_3790)
   diglyceride (1-16:1, 2-16:1) [endoplasmic reticulum membrane] <=> diglyceride (1-16:1, 2-16:1) [Golgi membrane]
   Note: Modeling reaction required for growth, gene unknown

94. inositolphosphotransferase (PI (1-18:0, 2-16:1) MIPC-A (C24)) (r_3350), EC 2.-.-.-
   mannosylinositol phosphorylceramide A (C24) [Golgi] + 1-phosphatidyl-1D-myo-inositol (1-18:0, 2-16:1) [Golgi membrane] => inositol phosphomannosylinositol phosphoceramide A (C24) [Golgi] + diglyceride (1-18:0, 2-16:1) [Golgi membrane]
   Genes: KQC44894.1
   Note: Reaction included by getModelFromHomology

95. diglyceride (1-18:0, 2-16:1) transport, ER membrane-Golgi membrane (r_3791)
   diglyceride (1-18:0, 2-16:1) [endoplasmic reticulum membrane] <=> diglyceride (1-18:0, 2-16:1) [Golgi membrane]
   Note: Modeling reaction required for growth, gene unknown

96. inositolphosphotransferase (PI (1-18:1, 2-16:1) MIPC-A (C24)) (r_3351), EC 2.-.-.-
   mannosylinositol phosphorylceramide A (C24) [Golgi] + 1-phosphatidyl-1D-myo-inositol (1-18:1, 2-16:1) [Golgi membrane] => inositol phosphomannosylinositol phosphoceramide A (C24) [Golgi] + diglyceride (1-18:1, 2-16:1) [Golgi membrane]
   Genes: KQC44894.1
   Note: Reaction included by getModelFromHomology

97. diglyceride (1-18:1, 2-16:1) transport, ER membrane-Golgi membrane (r_3792)
   diglyceride (1-18:1, 2-16:1) [endoplasmic reticulum membrane] <=> diglyceride (1-18:1, 2-16:1) [Golgi membrane]
   Note: Modeling reaction required for growth, gene unknown

98. inositolphosphotransferase (PI (1-16:0, 2-18:1) MIPC-A (C24)) (r_3352), EC 2.-.-.-
   mannosylinositol phosphorylceramide A (C24) [Golgi] + 1-phosphatidyl-1D-myo-inositol (1-16:0, 2-18:1) [Golgi membrane] => inositol phosphomannosylinositol phosphoceramide A (C24) [Golgi] + diglyceride (1-16:0, 2-18:1) [Golgi membrane]
   Genes: KQC44894.1
   Note: Reaction included by getModelFromHomology

99. diglyceride (1-16:0, 2-18:1) transport, ER membrane-Golgi membrane (r_3793)
   diglyceride (1-16:0, 2-18:1) [endoplasmic reticulum membrane] <=> diglyceride (1-16:0, 2-18:1) [Golgi membrane]
   Note: Modeling reaction required for growth, gene unknown

100. inositolphosphotransferase (PI (1-16:1, 2-18:1) MIPC-A (C24)) (r_3353), EC 2.-.-.-
   mannosylinositol phosphorylceramide A (C24) [Golgi] + 1-phosphatidyl-1D-myo-inositol (1-16:1, 2-18:1) [Golgi membrane] => inositol phosphomannosylinositol phosphoceramide A (C24) [Golgi] + diglyceride (1-16:1, 2-18:1) [Golgi membrane]
   Genes: KQC44894.1
   Note: Reaction included by getModelFromHomology

101. diglyceride (1-16:1, 2-18:1) transport, ER membrane-Golgi membrane (r_3794)
   diglyceride (1-16:1, 2-18:1) [endoplasmic reticulum membrane] <=> diglyceride (1-16:1, 2-18:1) [Golgi membrane]
   Note: Modeling reaction required for growth, gene unknown

102. inositolphosphotransferase (PI (1-18:0, 2-18:1) MIPC-A (C24)) (r_3354), EC 2.-.-.-
   mannosylinositol phosphorylceramide A (C24) [Golgi] + 1-phosphatidyl-1D-myo-inositol (1-18:0, 2-18:1) [Golgi membrane] => inositol phosphomannosylinositol phosphoceramide A (C24) [Golgi] + diglyceride (1-18:0, 2-18:1) [Golgi membrane]
   Genes: KQC44894.1
   Note: Reaction included by getModelFromHomology

103. diglyceride (1-18:0, 2-18:1) transport, ER membrane-Golgi membrane (r_3795)
   diglyceride (1-18:0, 2-18:1) [endoplasmic reticulum membrane] <=> diglyceride (1-18:0, 2-18:1) [Golgi membrane]
   Note: Modeling reaction required for growth, gene unknown

104. inositolphosphotransferase (PI (1-18:1, 2-18:1) MIPC-A (C24)) (r_3355), EC 2.-.-.-
   mannosylinositol phosphorylceramide A (C24) [Golgi] + 1-phosphatidyl-1D-myo-inositol (1-18:1, 2-18:1) [Golgi membrane] => inositol phosphomannosylinositol phosphoceramide A (C24) [Golgi] + diglyceride (1-18:1, 2-18:1) [Golgi membrane]
   Genes: KQC44894.1
   Note: Reaction included by getModelFromHomology

105. diglyceride (1-18:1, 2-18:1) transport, ER membrane-Golgi membrane (r_3796)
   diglyceride (1-18:1, 2-18:1) [endoplasmic reticulum membrane] <=> diglyceride (1-18:1, 2-18:1) [Golgi membrane]
   Note: Modeling reaction required for growth, gene unknown

106. MIPC transport (r_1937)
   mannosylinositol phosphorylceramide A (C24) [Golgi] <=> mannosylinositol phosphorylceramide A (C24) [endoplasmic reticulum]
   Note: Modeling reaction required for growth, gene unknown

107. MIPC synthase (r_0748), EC 2.-.-.-, 2.4.-.-
   GDP-alpha-D-mannose + inositol-P-ceramide A (C26) => GDP + mannosylinositol phosphorylceramide A (C26)  (Golgi)
   Genes: (KQC45452.1 and KQC40571.1) or KQC45567.1
   Note: Reaction included by getModelFromHomology

108. inositolphosphotransferase (PI (1-16:0, 2-16:1) MIPC-A (C26)) (r_3356), EC 2.-.-.-
   mannosylinositol phosphorylceramide A (C26) [Golgi] + 1-phosphatidyl-1D-myo-inositol (1-16:0, 2-16:1) [Golgi membrane] => inositol phosphomannosylinositol phosphoceramide A (C26) [Golgi] + diglyceride (1-16:0, 2-16:1) [Golgi membrane]
   Genes: KQC44894.1
   Note: Reaction included by getModelFromHomology

109. M(IP)2C transport (r_1925)
   inositol phosphomannosylinositol phosphoceramide A (C26) [Golgi] <=> inositol phosphomannosylinositol phosphoceramide A (C26) [endoplasmic reticulum]
   Note: Modeling reaction required for growth, gene unknown

110. inositolphosphotransferase (PI (1-16:1, 2-16:1) MIPC-A (C26)) (r_3357), EC 2.-.-.-
   mannosylinositol phosphorylceramide A (C26) [Golgi] + 1-phosphatidyl-1D-myo-inositol (1-16:1, 2-16:1) [Golgi membrane] => inositol phosphomannosylinositol phosphoceramide A (C26) [Golgi] + diglyceride (1-16:1, 2-16:1) [Golgi membrane]
   Genes: KQC44894.1
   Note: Reaction included by getModelFromHomology

111. inositolphosphotransferase (PI (1-18:0, 2-16:1) MIPC-A (C26)) (r_3358), EC 2.-.-.-
   mannosylinositol phosphorylceramide A (C26) [Golgi] + 1-phosphatidyl-1D-myo-inositol (1-18:0, 2-16:1) [Golgi membrane] => inositol phosphomannosylinositol phosphoceramide A (C26) [Golgi] + diglyceride (1-18:0, 2-16:1) [Golgi membrane]
   Genes: KQC44894.1
   Note: Reaction included by getModelFromHomology

112. inositolphosphotransferase (PI (1-18:1, 2-16:1) MIPC-A (C26)) (r_3359), EC 2.-.-.-
   mannosylinositol phosphorylceramide A (C26) [Golgi] + 1-phosphatidyl-1D-myo-inositol (1-18:1, 2-16:1) [Golgi membrane] => inositol phosphomannosylinositol phosphoceramide A (C26) [Golgi] + diglyceride (1-18:1, 2-16:1) [Golgi membrane]
   Genes: KQC44894.1
   Note: Reaction included by getModelFromHomology

113. inositolphosphotransferase (PI (1-16:0, 2-18:1) MIPC-A (C26)) (r_3360), EC 2.-.-.-
   mannosylinositol phosphorylceramide A (C26) [Golgi] + 1-phosphatidyl-1D-myo-inositol (1-16:0, 2-18:1) [Golgi membrane] => inositol phosphomannosylinositol phosphoceramide A (C26) [Golgi] + diglyceride (1-16:0, 2-18:1) [Golgi membrane]
   Genes: KQC44894.1
   Note: Reaction included by getModelFromHomology

114. inositolphosphotransferase (PI (1-16:1, 2-18:1) MIPC-A (C26)) (r_3361), EC 2.-.-.-
   mannosylinositol phosphorylceramide A (C26) [Golgi] + 1-phosphatidyl-1D-myo-inositol (1-16:1, 2-18:1) [Golgi membrane] => inositol phosphomannosylinositol phosphoceramide A (C26) [Golgi] + diglyceride (1-16:1, 2-18:1) [Golgi membrane]
   Genes: KQC44894.1
   Note: Reaction included by getModelFromHomology

115. inositolphosphotransferase (PI (1-18:0, 2-18:1) MIPC-A (C26)) (r_3362), EC 2.-.-.-
   mannosylinositol phosphorylceramide A (C26) [Golgi] + 1-phosphatidyl-1D-myo-inositol (1-18:0, 2-18:1) [Golgi membrane] => inositol phosphomannosylinositol phosphoceramide A (C26) [Golgi] + diglyceride (1-18:0, 2-18:1) [Golgi membrane]
   Genes: KQC44894.1
   Note: Reaction included by getModelFromHomology

116. inositolphosphotransferase (PI (1-18:1, 2-18:1) MIPC-A (C26)) (r_3363), EC 2.-.-.-
   mannosylinositol phosphorylceramide A (C26) [Golgi] + 1-phosphatidyl-1D-myo-inositol (1-18:1, 2-18:1) [Golgi membrane] => inositol phosphomannosylinositol phosphoceramide A (C26) [Golgi] + diglyceride (1-18:1, 2-18:1) [Golgi membrane]
   Genes: KQC44894.1
   Note: Reaction included by getModelFromHomology

117. MIPC transport (r_1942)
   mannosylinositol phosphorylceramide A (C26) [Golgi] <=> mannosylinositol phosphorylceramide A (C26) [endoplasmic reticulum]
   Note: Modeling reaction required for growth, gene unknown

118. MIPC synthase (r_0749), EC 2.-.-.-, 2.4.-.-
   GDP-alpha-D-mannose + inositol-P-ceramide B' (C24) => GDP + mannosylinositol phosphorylceramide B' (C24)  (Golgi)
   Genes: (KQC45452.1 and KQC40571.1) or KQC45567.1
   Note: Reaction included by getModelFromHomology

119. inositolphosphotransferase (PI (1-16:0, 2-16:1) MIPC-B' (C24)) (r_3364), EC 2.-.-.-
   mannosylinositol phosphorylceramide B' (C24) [Golgi] + 1-phosphatidyl-1D-myo-inositol (1-16:0, 2-16:1) [Golgi membrane] => inositol phosphomannosylinositol phosphoceramide B' (C24) [Golgi] + diglyceride (1-16:0, 2-16:1) [Golgi membrane]
   Genes: KQC44894.1
   Note: Reaction included by getModelFromHomology

120. M(IP)2C transport (r_1922)
   inositol phosphomannosylinositol phosphoceramide B' (C24) [Golgi] <=> inositol phosphomannosylinositol phosphoceramide B' (C24) [endoplasmic reticulum]
   Note: Modeling reaction required for growth, gene unknown

121. inositolphosphotransferase (PI (1-16:1, 2-16:1) MIPC-B' (C24)) (r_3365), EC 2.-.-.-
   mannosylinositol phosphorylceramide B' (C24) [Golgi] + 1-phosphatidyl-1D-myo-inositol (1-16:1, 2-16:1) [Golgi membrane] => inositol phosphomannosylinositol phosphoceramide B' (C24) [Golgi] + diglyceride (1-16:1, 2-16:1) [Golgi membrane]
   Genes: KQC44894.1
   Note: Reaction included by getModelFromHomology

122. inositolphosphotransferase (PI (1-18:0, 2-16:1) MIPC-B' (C24)) (r_3366), EC 2.-.-.-
   mannosylinositol phosphorylceramide B' (C24) [Golgi] + 1-phosphatidyl-1D-myo-inositol (1-18:0, 2-16:1) [Golgi membrane] => inositol phosphomannosylinositol phosphoceramide B' (C24) [Golgi] + diglyceride (1-18:0, 2-16:1) [Golgi membrane]
   Genes: KQC44894.1
   Note: Reaction included by getModelFromHomology

123. inositolphosphotransferase (PI (1-18:1, 2-16:1) MIPC-B' (C24)) (r_3367), EC 2.-.-.-
   mannosylinositol phosphorylceramide B' (C24) [Golgi] + 1-phosphatidyl-1D-myo-inositol (1-18:1, 2-16:1) [Golgi membrane] => inositol phosphomannosylinositol phosphoceramide B' (C24) [Golgi] + diglyceride (1-18:1, 2-16:1) [Golgi membrane]
   Genes: KQC44894.1
   Note: Reaction included by getModelFromHomology

124. inositolphosphotransferase (PI (1-16:0, 2-18:1) MIPC-B' (C24)) (r_3368), EC 2.-.-.-
   mannosylinositol phosphorylceramide B' (C24) [Golgi] + 1-phosphatidyl-1D-myo-inositol (1-16:0, 2-18:1) [Golgi membrane] => inositol phosphomannosylinositol phosphoceramide B' (C24) [Golgi] + diglyceride (1-16:0, 2-18:1) [Golgi membrane]
   Genes: KQC44894.1
   Note: Reaction included by getModelFromHomology

125. inositolphosphotransferase (PI (1-16:1, 2-18:1) MIPC-B' (C24)) (r_3369), EC 2.-.-.-
   mannosylinositol phosphorylceramide B' (C24) [Golgi] + 1-phosphatidyl-1D-myo-inositol (1-16:1, 2-18:1) [Golgi membrane] => inositol phosphomannosylinositol phosphoceramide B' (C24) [Golgi] + diglyceride (1-16:1, 2-18:1) [Golgi membrane]
   Genes: KQC44894.1
   Note: Reaction included by getModelFromHomology

126. inositolphosphotransferase (PI (1-18:0, 2-18:1) MIPC-B' (C24)) (r_3370), EC 2.-.-.-
   mannosylinositol phosphorylceramide B' (C24) [Golgi] + 1-phosphatidyl-1D-myo-inositol (1-18:0, 2-18:1) [Golgi membrane] => inositol phosphomannosylinositol phosphoceramide B' (C24) [Golgi] + diglyceride (1-18:0, 2-18:1) [Golgi membrane]
   Genes: KQC44894.1
   Note: Reaction included by getModelFromHomology

127. inositolphosphotransferase (PI (1-18:1, 2-18:1) MIPC-B' (C24)) (r_3371), EC 2.-.-.-
   mannosylinositol phosphorylceramide B' (C24) [Golgi] + 1-phosphatidyl-1D-myo-inositol (1-18:1, 2-18:1) [Golgi membrane] => inositol phosphomannosylinositol phosphoceramide B' (C24) [Golgi] + diglyceride (1-18:1, 2-18:1) [Golgi membrane]
   Genes: KQC44894.1
   Note: Reaction included by getModelFromHomology

128. MIPC transport (r_1939)
   mannosylinositol phosphorylceramide B' (C24) [Golgi] <=> mannosylinositol phosphorylceramide B' (C24) [endoplasmic reticulum]
   Note: Modeling reaction required for growth, gene unknown

129. MIPC synthase (r_0750), EC 2.-.-.-, 2.4.-.-
   GDP-alpha-D-mannose + inositol-P-ceramide B' (C26) => GDP + mannosylinositol phosphorylceramide B' (C26)  (Golgi)
   Genes: (KQC45452.1 and KQC40571.1) or KQC45567.1
   Note: Reaction included by getModelFromHomology

130. inositolphosphotransferase (PI (1-16:0, 2-16:1) MIPC-B' (C26)) (r_3372), EC 2.-.-.-
   mannosylinositol phosphorylceramide B' (C26) [Golgi] + 1-phosphatidyl-1D-myo-inositol (1-16:0, 2-16:1) [Golgi membrane] => inositol phosphomannosylinositol phosphoceramide B' (C26) [Golgi] + diglyceride (1-16:0, 2-16:1) [Golgi membrane]
   Genes: KQC44894.1
   Note: Reaction included by getModelFromHomology

131. M(IP)2C transport (r_1927)
   inositol phosphomannosylinositol phosphoceramide B' (C26) [Golgi] <=> inositol phosphomannosylinositol phosphoceramide B' (C26) [endoplasmic reticulum]
   Note: Modeling reaction required for growth, gene unknown

132. inositolphosphotransferase (PI (1-16:1, 2-16:1) MIPC-B' (C26)) (r_3373), EC 2.-.-.-
   mannosylinositol phosphorylceramide B' (C26) [Golgi] + 1-phosphatidyl-1D-myo-inositol (1-16:1, 2-16:1) [Golgi membrane] => inositol phosphomannosylinositol phosphoceramide B' (C26) [Golgi] + diglyceride (1-16:1, 2-16:1) [Golgi membrane]
   Genes: KQC44894.1
   Note: Reaction included by getModelFromHomology

133. inositolphosphotransferase (PI (1-18:0, 2-16:1) MIPC-B' (C26)) (r_3374), EC 2.-.-.-
   mannosylinositol phosphorylceramide B' (C26) [Golgi] + 1-phosphatidyl-1D-myo-inositol (1-18:0, 2-16:1) [Golgi membrane] => inositol phosphomannosylinositol phosphoceramide B' (C26) [Golgi] + diglyceride (1-18:0, 2-16:1) [Golgi membrane]
   Genes: KQC44894.1
   Note: Reaction included by getModelFromHomology

134. inositolphosphotransferase (PI (1-18:1, 2-16:1) MIPC-B' (C26)) (r_3375), EC 2.-.-.-
   mannosylinositol phosphorylceramide B' (C26) [Golgi] + 1-phosphatidyl-1D-myo-inositol (1-18:1, 2-16:1) [Golgi membrane] => inositol phosphomannosylinositol phosphoceramide B' (C26) [Golgi] + diglyceride (1-18:1, 2-16:1) [Golgi membrane]
   Genes: KQC44894.1
   Note: Reaction included by getModelFromHomology

135. inositolphosphotransferase (PI (1-16:0, 2-18:1) MIPC-B' (C26)) (r_3376), EC 2.-.-.-
   mannosylinositol phosphorylceramide B' (C26) [Golgi] + 1-phosphatidyl-1D-myo-inositol (1-16:0, 2-18:1) [Golgi membrane] => inositol phosphomannosylinositol phosphoceramide B' (C26) [Golgi] + diglyceride (1-16:0, 2-18:1) [Golgi membrane]
   Genes: KQC44894.1
   Note: Reaction included by getModelFromHomology